Pyruvate metabolism in an organism or community that the file does not name
Subsystem of Lactobacillus_SEED_model (itsamit/Type-2-diabetes), a genome-scale metabolic model of an organism or community that the file does not name. It holds 6 reactions and 6 genes.
The model file names no subsystems; reactions are grouped by the subsystem or pathway that their identifiers have in BiGG, VMH, KEGG or MetaCyc, so a group may be only a fragment of its pathway.

- 2 Cytochrome c3+ + D-Lactate <=> Pyruvate + 2 H+ + 2 Cytochrome c2+ in the cytosol_0. Lactate ferricytochrome c 2 oxidoreductase (EC 1.1.2.4), encoded by fig|6666666.649842.peg.1517.
- NAD + D-Lactate <=> NADH + Pyruvate + H+ in the cytosol_0. Lactate NAD plus oxidoreductase (EC 1.1.1.28), encoded by fig|6666666.649842.peg.1517 or fig|6666666.649842.peg.1517.
- 2 Cytochrome c3+ + L-Lactate <=> Pyruvate + 2 H+ + 2 Cytochrome c2+ in the cytosol_0. (S)-Lactate:ferricytochrome-c 2-oxidoreductase (EC 1.1.2.3), encoded by fig|6666666.649842.peg.1075 or fig|6666666.649842.peg.815.
- Acetyl-CoA + Formate <=> CoA + Pyruvate in the cytosol_0. Acetyl-CoA:formate C-acetyltransferase (EC 2.3.1.54), encoded by fig|6666666.649842.peg.1852 or fig|6666666.649842.peg.1853.
- Oxaloacetate + H+ => CO2 + Pyruvate in the cytosol_0. oxaloacetate carboxy lyase pyruvate forming (EC 1.1.1.38, 1.1.1.40, 4.1.1.112), encoded by fig|6666666.649842.peg.526.
- 2-Oxopropanal + NAD + H2O => Pyruvate + NADH + 2 H+ in the cytosol_0. Pyruvaldehyde:NAD+ oxidoreductase (EC 1.2.1.22, 1.2.1.23, 1.2.1.3), encoded by unknown gene.